One subsystem of BPE_RA7 (Devlin-Moyer/macaw), a genome-scale metabolic model of an organism or community that the file does not name: 3 reactions and 3 genes.

- D-glyceraldehyde 3-phosphate + H+ + pyruvate => CO2 + 1-deoxy-D-xylulose 5-phosphate in the system. 1-deoxy-D-xylulose 5-phosphate synthase;1-deoxyxylulose-5-phosphate synthase;1-deoxy-D-xylulose-5-phosphate synthase (EC 2.2.1.7), encoded by BP2798.
- 2-iminoacetate + 1-deoxy-D-xylulose 5-phosphate + C-terminal Gly-NH-CH(2)-C(O)SH residue => 2-[(2R,5Z)-2-carboxy-4-methylthiazol-5(2H)-ylidene]ethyl phosphate + C-terminal Gly-Gly residue + 2 H2O in the system. 1-deoxy-D-xylulose 5-phosphate:thiol sulfurtransferase;thiazole synthase (EC 2.8.1.10), encoded by BP3597. PMID 14567704.
- L-cysteine + -Cys- => L-alanine + C15812 in the system. cysteine desulfurase;L-cysteine:[protein cysteine] sulfurtransferase (EC 2.8.1.7), encoded by BP1799.

Subsystem: thiazole biosynthesis II (aerobic bacteria)